Generated by Sylvain (bioasp/meneco): Membrane Lipid Metabolism
Organism: an organism or community that the file does not name
28 reactions.
The model file names no subsystems; reactions are grouped by the subsystem or pathway that their identifiers have in BiGG, VMH, KEGG or MetaCyc, so a group may be only a fragment of its pathway.

- NAD+ + (S)-3-Hydroxytetradecanoyl-CoA → H+ + NADH + 3-Oxotetradecanoyl-CoA in the cytosol. _3-hydroxyacyl-CoA dehydrogenase (3-oxotetradecanoyl-CoA) (EC 1.1.1.211, 1.1.1.35), no gene assigned.
- (S)-3-Hydroxydecanoyl-CoA ⇌ H2O + trans-Dec-2-enoyl-CoA in the cytosol. _3-hydroxyacyl-CoA dehydratase (3-hydroxydecanoyl-CoA) (EC 4.2.1.17, 4.2.1.74), no gene assigned.
- FAD + Decanoyl-CoA (n-C10:0CoA) ⇌ FADH2 + trans-Dec-2-enoyl-CoA in the cytosol. acyl-CoA dehydrogenase (decanoyl-CoA) (EC 1.3.99.3), no gene assigned.
- FAD + Stearoyl-CoA (n-C18:0CoA) ⇌ trans-Octadec-2-enoyl-CoA + FADH2 in the cytosol. acyl-CoA dehydrogenase (octadecanoyl-CoA), no gene assigned.
- (S)-3-Hydroxyoctadecanoyl-CoA ⇌ trans-Octadec-2-enoyl-CoA + H2O in the cytosol. _3-hydroxyacyl-CoA dehydratase (3-hydroxyoctadecanoyl-CoA) (EC 4.2.1.134, 4.2.1.17), no gene assigned.
- (S)-3-Hydroxyhexadecanoyl-CoA ⇌ trans-Hexadec-2-enoyl-CoA + H2O in the cytosol. _3-hydroxyacyl-CoA dehydratase (3-hydroxyhexadecanoyl-CoA) (EC 4.2.1.17, 4.2.1.74), no gene assigned.
- Palmitoyl-CoA (n-C16:0CoA) + FAD ⇌ trans-Hexadec-2-enoyl-CoA + FADH2 in the cytosol. acyl-CoA dehydrogenase (hexadecanoyl-CoA) (EC 1.3.3.6, 1.3.8.7, 1.3.8.8), no gene assigned.
- FAD + Hexanoyl-CoA (n-C6:0CoA) ⇌ trans-Hex-2-enoyl-CoA + FADH2 in the cytosol. acyl-CoA dehydrogenase (hexanoyl-CoA) (EC 1.3.99.3), no gene assigned.
- (S)-3-Hydroxyhexanoyl-CoA ⇌ trans-Hex-2-enoyl-CoA + H2O in the cytosol. _3-hydroxyacyl-CoA dehydratase (3-hydroxyhexanoyl-CoA) (EC 4.2.1.17, 4.2.1.74), no gene assigned.
- NAD+ + (S)-3-Hydroxyhexadecanoyl-CoA → H+ + 3-Oxohexadecanoyl-CoA + NADH in the cytosol. _3-hydroxyacyl-CoA dehydrogenase (3-oxohexadecanoyl-CoA) (EC 1.1.1.211, 1.1.1.35), no gene assigned.
- (S)-3-Hydroxydodecanoyl-CoA ⇌ trans-Dodec-2-enoyl-CoA + H2O in the cytosol. _3-hydroxyacyl-CoA dehydratase (3-hydroxydodecanoyl-CoA) (EC 4.2.1.17, 4.2.1.74), no gene assigned.
- FAD + Dodecanoyl-CoA (n-C12:0CoA) ⇌ trans-Dodec-2-enoyl-CoA + FADH2 in the cytosol. acyl-CoA dehydrogenase (dodecanoyl-CoA) (EC 1.3.3.6, 1.3.8.7, 1.3.8.8), no gene assigned.
- Octanoyl-CoA (n-C8:0CoA) + FAD ⇌ trans-Oct-2-enoyl-CoA + FADH2 in the cytosol. acyl-CoA dehydrogenase (octanoyl-CoA) (EC 1.3.3.6, 1.3.8.7, 1.3.8.8), no gene assigned.
- NAD+ + (S)-3-Hydroxyoctanoyl-CoA → H+ + 3-Oxooctanoyl-CoA + NADH in the cytosol. _3-hydroxyacyl-CoA dehydrogenase (3-oxooctanoyl-CoA) (EC 1.1.1.211, 1.1.1.35), no gene assigned.
- NAD+ + (S)-3-Hydroxydecanoyl-CoA → 3-Oxodecanoyl-CoA + H+ + NADH in the cytosol. _3-hydroxyacyl-CoA dehydrogenase (3-oxodecanoyl-CoA) (EC 1.1.1.211, 1.1.1.35), no gene assigned.
- NAD+ + (S)-3-Hydroxyhexanoyl-CoA → H+ + 3-Oxohexanoyl-CoA + NADH in the cytosol. _3-hydroxyacyl-CoA dehydrogenase (3-oxohexanoyl-CoA) (EC 1.1.1.211, 1.1.1.35), no gene assigned.
- FAD + Tetradecanoyl-CoA (n-C14:0CoA) ⇌ trans-Tetradec-2-enoyl-CoA + FADH2 in the cytosol. acyl-CoA dehydrogenase (tetradecanoyl-CoA) (EC 1.3.3.6, 1.3.8.7, 1.3.8.8), no gene assigned.
- (S)-3-Hydroxytetradecanoyl-CoA ⇌ trans-Tetradec-2-enoyl-CoA + H2O in the cytosol. _3-hydroxyacyl-CoA dehydratase (3-hydroxytetradecanoyl-CoA) (EC 4.2.1.17, 4.2.1.74), no gene assigned.
- NAD+ + (S)-3-Hydroxybutanoyl-CoA → Acetoacetyl-CoA + H+ + NADH in the cytosol. _3-hydroxyacyl-CoA dehydrogenase (acetoacetyl-CoA) (EC 1.1.1.35), no gene assigned.
- 2 Acetyl-CoA ⇌ Acetoacetyl-CoA + CoA in the cytosol. acetyl-CoA C-acetyltransferase (EC 2.3.1.9), no gene assigned.
- Acetoacetyl-CoA + CoA → 2 Acetyl-CoA in the cytosol. _3-ketoacyl-CoA thiolase (EC 2.3.1.9), no gene assigned.
- Acetyl-CoA + H+ + Malonyl-[acyl-carrier protein] → CO2 + Acetoacetyl-ACP + CoA in the cytosol. beta-ketoacyl-ACP synthase (2) (EC 2.3.1.180), no gene assigned.
- Acetyl-CoA + Bicarbonate + ATP → Phosphate + Malonyl-CoA + H+ + ADP in the cytosol. acetyl-CoA carboxylase (EC 6.4.1.2), no gene assigned.
- Acetyl-CoA + acyl carrier protein ⇌ Acetyl-ACP + CoA in the cytosol. Acetyl-CoA ACP transacylase (EC 2.3.1.-, 2.3.1.179, 2.3.1.180), no gene assigned.
- H+ + Malonyl-[acyl-carrier protein] → CO2 + Acetyl-ACP in the cytosol. Malonyl-ACP decarboxylase (EC 2.3.1, 4.1.1.87), no gene assigned.
- FAD + Butanoyl-CoA ⇌ Crotonoyl-CoA + FADH2 in the cytosol. acyl-CoA dehydrogenase (butanoyl-CoA) (EC 1.3.3.6, 1.3.8.1, 1.3.8.7), no gene assigned.
- (S)-3-Hydroxybutanoyl-CoA ⇌ Crotonoyl-CoA + H2O in the cytosol. _3-hydroxyacyl-CoA dehydratase (3-hydroxybutanoyl-CoA) (EC 4.2.1.150, 4.2.1.17, 4.2.1.55), no gene assigned.
- (S)-3-Hydroxydodecanoyl-CoA + NAD+ → 3-Oxododecanoyl-CoA + H+ + NADH in the cytosol. _3-hydroxyacyl-CoA dehydrogenase (3-oxododecanoyl-CoA) (EC 1.1.1.211, 1.1.1.35), no gene assigned.